Fatty acid synthesis in Klebsiella pneumoniae subsp pneumoniae KPNIH12
Subsystem of AGORA2 Klebsiella pneumoniae subsp pneumoniae KPNIH12, a genome-scale metabolic model of Klebsiella pneumoniae subsp pneumoniae KPNIH12, version 2.01. It holds 137 reactions and 21 genes.
Reactions are grouped by the subsystem they have in other AGORA2 strains.

reaction | equation | compartment | EC | gene rule | PMID
acyl-CoA dehydrogenase (hexanoyl-CoA) | FAD + Hexanoyl-CoA (n-C6:0CoA) <-> FADH2 + trans-Hex-2-enoyl-CoA | cytoplasm | 1.3.99.3 | WP_004151338.1 or KPNIH12_RS23520 or KPNIH12_RS23530 | -
acyl-CoA dehydrogenase (octanoyl-CoA) | FAD + Octanoyl-CoA (n-C8:0CoA) <-> FADH2 + trans-Oct-2-enoyl-CoA | cytoplasm | 1.3.3.6, 1.3.8.7, 1.3.8.8 | KPNIH12_RS23520 or KPNIH12_RS23530 or WP_004151338.1 | -
3-hydroxyacyl-CoA dehydratase (3-hydroxyoctanoyl-CoA) | (S)-3-Hydroxyoctanoyl-CoA <-> H2O + trans-Oct-2-enoyl-CoA | cytoplasm | 4.2.1.17 | KPNIH12_RS06905 | -
acyl-CoA dehydrogenase (decanoyl-CoA) | Decanoyl-CoA (n-C10:0CoA) + FAD <-> trans-Dec-2-enoyl-CoA + FADH2 | cytoplasm | 1.3.99.3 | WP_004151338.1 or KPNIH12_RS23520 or KPNIH12_RS23530 | -
3-hydroxyacyl-CoA dehydratase (3-hydroxydecanoyl-CoA) | (S)-3-Hydroxydecanoyl-CoA <-> trans-Dec-2-enoyl-CoA + H2O | cytoplasm | 4.2.1.17 | KPNIH12_RS06905 | -
acyl-CoA dehydrogenase (dodecanoyl-CoA) | Dodecanoyl-CoA (n-C12:0CoA) + FAD <-> trans-Dodec-2-enoyl-CoA + FADH2 | cytoplasm | 1.3.3.6, 1.3.8.7, 1.3.8.8 | WP_004151338.1 or KPNIH12_RS23520 or KPNIH12_RS23530 | -
3-hydroxyacyl-CoA dehydratase (3-hydroxydodecanoyl-CoA) | (S)-3-Hydroxydodecanoyl-CoA <-> trans-Dodec-2-enoyl-CoA + H2O | cytoplasm | 4.2.1.17 | KPNIH12_RS06905 | -
10-methyl-trans-undec-2-enoyl-ACPNAD+ oxidoreductase (A-specific) | 10-methyl-trans-undec-2-enoyl-ACP + H+ + NADH -> 10-methyl-undecanoyl-ACP + NAD+ | cytoplasm | 1.3.1.9 | KPNIH12_RS08955 | -
10-methyl-undecanoyl-ACPmalonyl-[acyl-carrier-protein] C-acyltransferase (decarboxylating) | 10-methyl-undecanoyl-ACP + H+ + Malonyl-[acyl-carrier protein] -> 12-methyl-3-oxo-tridecanoyl-ACP + acyl carrier protein + CO2 | cytoplasm | 2.3.1.41 | KPNIH12_RS17270 and (KPNIH12_RS09685 or KPNIH12_RS17250) | -
12-methyl-3-oxo-tridecanoyl-ACPNADP+ oxidoreductase | 12-methyl-3-oxo-tridecanoyl-ACP + H+ + NADPH <-> 12-methyl-3-hydroxy-tridecanoyl-ACP + NADP+ | cytoplasm | 1.1.1.100 | KPNIH12_RS05995 or KPNIH12_RS17260 or KPNIH12_RS14065 or KPNIH12_RS10420 or KPNIH12_RS19505 | -
Fatty-acyl-ACP synthase (n-C14:0ACP), reversed | acyl carrier protein + CO2 + H2O + Myristoyl-ACP (n-C14:0ACP) + 2 NADP+ -> Dodecanoyl-ACP (n-C12:0ACP) + 3 H+ + Malonyl-[acyl-carrier protein] + 2 NADPH | cytoplasm | - | - | -
3-oxoacyl-[acyl-carrier-protein] synthase (n-C14:0) | Dodecanoyl-ACP (n-C12:0ACP) + H+ + Malonyl-[acyl-carrier protein] -> 3-Oxotetradecanoyl-[acyl-carrier protein] + acyl carrier protein + CO2 | cytoplasm | 2.3.1.41 | (KPNIH12_RS17270 and (KPNIH12_RS17250 or KPNIH12_RS09685)) or KPNIH12_RS18405 | -
3-oxoacyl-[acyl-carrier-protein] reductase (n-C14:0) | 3-Oxotetradecanoyl-[acyl-carrier protein] + H+ + NADPH <-> (R)-3-Hydroxytetradecanoyl-[acyl-carrier protein] + NADP+ | cytoplasm | 1.1.1.100 | KPNIH12_RS19505 or KPNIH12_RS10420 or KPNIH12_RS14065 or KPNIH12_RS05995 or KPNIH12_RS17260 | -
3-hydroxyacyl-[acyl-carrier-protein] dehydratase (n-C14:0) | (R)-3-Hydroxytetradecanoyl-[acyl-carrier protein] -> H2O + trans-Tetradec-2-enoyl-[acyl-carrier protein] | cytoplasm | 4.2.1.59 | - | -
enoyl-[acyl-carrier-protein] reductase (NADH) (n-C14:0) | H+ + NADH + trans-Tetradec-2-enoyl-[acyl-carrier protein] -> Myristoyl-ACP (n-C14:0ACP) + NAD+ | cytoplasm | 1.3.1.9 | KPNIH12_RS08955 | -
3-oxoacyl-[acyl-carrier-protein] synthase (n-C16:0) | H+ + Malonyl-[acyl-carrier protein] + Myristoyl-ACP (n-C14:0ACP) -> 3-Oxohexadecanoyl-[acyl-carrier protein] + acyl carrier protein + CO2 | cytoplasm | 2.3.1.41 | ((KPNIH12_RS09685 or KPNIH12_RS17250) and KPNIH12_RS17270) or KPNIH12_RS18405 | -
3-oxoacyl-[acyl-carrier-protein] reductase (n-C16:0) | 3-Oxohexadecanoyl-[acyl-carrier protein] + H+ + NADPH <-> R-3-hydroxypalmitoyl-[acyl-carrier protein] + NADP+ | cytoplasm | 1.1.1.100 | KPNIH12_RS17260 or KPNIH12_RS05995 or KPNIH12_RS14065 or KPNIH12_RS19505 or KPNIH12_RS10420 | -
3-oxoacyl-[acyl-carrier-protein] synthase (n-C10:0) | H+ + Malonyl-[acyl-carrier protein] + Octanoyl-ACP (n-C8:0ACP) -> 3-Oxodecanoyl-[acyl-carrier protein] + acyl carrier protein + CO2 | cytoplasm | 2.3.1.41 | ((KPNIH12_RS09685 or KPNIH12_RS17250) and KPNIH12_RS17270) or KPNIH12_RS18405 | -
3-oxoacyl-[acyl-carrier-protein] reductase (n-C10:0) | 3-Oxodecanoyl-[acyl-carrier protein] + H+ + NADPH <-> (R)-3-Hydroxydecanoyl-[acyl-carrier protein] + NADP+ | cytoplasm | 1.1.1.100 | KPNIH12_RS10420 or KPNIH12_RS19505 or KPNIH12_RS14065 or KPNIH12_RS17260 or KPNIH12_RS05995 | -
3-hydroxyacyl-[acyl-carrier-protein] dehydratase (n-C10:0) | (R)-3-Hydroxydecanoyl-[acyl-carrier protein] -> H2O + trans-Dec-2-enoyl-[acyl-carrier protein] | cytoplasm | 4.2.1.59 | - | -
enoyl-[acyl-carrier-protein] reductase (NADH) (n-C10:0) | H+ + NADH + trans-Dec-2-enoyl-[acyl-carrier protein] -> Decanoyl-ACP (n-C10:0ACP) + NAD+ | cytoplasm | 1.3.1.9 | KPNIH12_RS08955 | -
3-oxoacyl-[acyl-carrier-protein] synthase (n-C12:0) | Decanoyl-ACP (n-C10:0ACP) + H+ + Malonyl-[acyl-carrier protein] -> 3-Oxododecanoyl-[acyl-carrier protein] + acyl carrier protein + CO2 | cytoplasm | 2.3.1.41 | ((KPNIH12_RS17250 or KPNIH12_RS09685) and KPNIH12_RS17270) or KPNIH12_RS18405 | -
3-oxoacyl-[acyl-carrier-protein] reductase (n-C12:0) | 3-Oxododecanoyl-[acyl-carrier protein] + H+ + NADPH <-> (R)-3-Hydroxydodecanoyl-[acyl-carrier protein] + NADP+ | cytoplasm | 1.1.1.100 | KPNIH12_RS14065 or KPNIH12_RS19505 or KPNIH12_RS10420 or KPNIH12_RS05995 or KPNIH12_RS17260 | -
3-hydroxyacyl-[acyl-carrier-protein] dehydratase (n-C12:0) | (R)-3-Hydroxydodecanoyl-[acyl-carrier protein] -> H2O + trans-Dodec-2-enoyl-[acyl-carrier protein] | cytoplasm | 4.2.1.59 | - | -
enoyl-[acyl-carrier-protein] reductase (NADH) (n-C12:0) | H+ + NADH + trans-Dodec-2-enoyl-[acyl-carrier protein] -> Dodecanoyl-ACP (n-C12:0ACP) + NAD+ | cytoplasm | 1.3.1.9 | KPNIH12_RS08955 | -
10-methyl-dodecanoyl-ACPmalonyl-[acyl-carrier-protein] C-acyltransferase (decarboxylating) | 10-methyl-dodecanoyl-ACP + H+ + Malonyl-[acyl-carrier protein] -> 12-methyl-3-oxo-tetra-decanoyl-ACP + acyl carrier protein + CO2 | cytoplasm | 2.3.1.41 | (KPNIH12_RS17250 or KPNIH12_RS09685) and KPNIH12_RS17270 | -
12-methyl-3-oxo-tetra-decanoyl-ACPNADP+ oxidoreductase | 12-methyl-3-oxo-tetra-decanoyl-ACP + H+ + NADPH <-> 12-methyl-3-hydroxy-tetra-decanoyl-ACP + NADP+ | cytoplasm | 1.1.1.100 | KPNIH12_RS17260 or KPNIH12_RS05995 or KPNIH12_RS10420 or KPNIH12_RS19505 or KPNIH12_RS14065 | -
12-methyl-3-hydroxy-tetra-decanoyl-ACP hydro-lyase | 12-methyl-3-hydroxy-tetra-decanoyl-ACP -> 12-methyl-trans-tetra-dec-2-enoyl-ACP + H2O | cytoplasm | 4.2.1.59 | - | -
12-methyl-trans-tetra-dec-2-enoyl-ACPNAD+ oxidoreductase (A-specific) | 12-methyl-trans-tetra-dec-2-enoyl-ACP + H+ + NADH -> 12-methyl-tetra-decanoyl-ACP + NAD+ | cytoplasm | 1.3.1.9 | KPNIH12_RS08955 | -
12-methyl-tetra-decanoyl-ACPmalonyl-[acyl-carrier-protein] C-acyltransferase (decarboxylating) | 12-methyl-tetra-decanoyl-ACP + H+ + Malonyl-[acyl-carrier protein] -> 14-methyl-3-oxo-hexa-decanoyl-ACP + acyl carrier protein + CO2 | cytoplasm | 2.3.1.41 | (KPNIH12_RS17250 or KPNIH12_RS09685) and KPNIH12_RS17270 | -
14-methyl-3-oxo-hexa-decanoyl-ACPNADP+ oxidoreductase | 14-methyl-3-oxo-hexa-decanoyl-ACP + H+ + NADPH <-> 14-methyl-3-hydroxy-hexa-decanoyl-ACP + NADP+ | cytoplasm | 1.1.1.100 | KPNIH12_RS10420 or KPNIH12_RS19505 or KPNIH12_RS14065 or KPNIH12_RS05995 or KPNIH12_RS17260 | -
14-methyl-3-hydroxy-hexa-decanoyl-ACP hydro-lyase | 14-methyl-3-hydroxy-hexa-decanoyl-ACP -> 14-methyl-trans-hexa-dec-2-enoyl-ACP + H2O | cytoplasm | 4.2.1.59 | - | -
14-methyl-trans-hexa-dec-2-enoyl-ACPNAD+ oxidoreductase (A-specific) | 14-methyl-trans-hexa-dec-2-enoyl-ACP + H+ + NADH -> 14-methyl-hexa-decanoyl-ACP + NAD+ | cytoplasm | 1.3.1.9 | KPNIH12_RS08955 | -
11-methyl-dodecanoyl-ACPmalonyl-[acyl-carrier-protein] C-acyltransferase (decarboxylating) | 11-methyl-dodecanoyl-ACP + H+ + Malonyl-[acyl-carrier protein] -> 13-methyl-3-oxo-tetra-decanoyl-ACP + acyl carrier protein + CO2 | cytoplasm | 2.3.1.41 | KPNIH12_RS17270 and (KPNIH12_RS17250 or KPNIH12_RS09685) | -
13-methyl-3-oxo-tetra-decanoyl-ACPNADP+ oxidoreductase | 13-methyl-3-oxo-tetra-decanoyl-ACP + H+ + NADPH <-> 13-methyl-3-hydroxy-tetra-decanoyl-ACP + NADP+ | cytoplasm | 1.1.1.100 | KPNIH12_RS17260 or KPNIH12_RS05995 or KPNIH12_RS14065 or KPNIH12_RS19505 or KPNIH12_RS10420 | -
13-methyl-3-hydroxy-tetra-decanoyl-ACP hydro-lyase | 13-methyl-3-hydroxy-tetra-decanoyl-ACP -> 13-methyl-trans-tetra-dec-2-enoyl-ACP + H2O | cytoplasm | 4.2.1.59 | - | -
13-methyl-trans-tetra-dec-2-enoyl-ACPNAD+ oxidoreductase (A-specific) | 13-methyl-trans-tetra-dec-2-enoyl-ACP + H+ + NADH -> 13-methyl-tetra-decanoyl-ACP + NAD+ | cytoplasm | 1.3.1.9 | KPNIH12_RS08955 | -
13-methyl-tetra-decanoyl-ACPmalonyl-[acyl-carrier-protein] C-acyltransferase (decarboxylating) | 13-methyl-tetra-decanoyl-ACP + H+ + Malonyl-[acyl-carrier protein] -> 15-methyl-3-oxo-hexa-decanoyl-ACP + acyl carrier protein + CO2 | cytoplasm | 2.3.1.41 | KPNIH12_RS17270 and (KPNIH12_RS09685 or KPNIH12_RS17250) | -
15-methyl-3-oxo-hexa-decanoyl-ACPNADP+ oxidoreductase | 15-methyl-3-oxo-hexa-decanoyl-ACP + H+ + NADPH <-> 15-methyl-3-hydroxy-hexa-decanoyl-ACP + NADP+ | cytoplasm | 1.1.1.100 | KPNIH12_RS14065 or KPNIH12_RS19505 or KPNIH12_RS10420 or KPNIH12_RS17260 or KPNIH12_RS05995 | -
15-methyl-3-hydroxy-hexa-decanoyl-ACP hydro-lyase | 15-methyl-3-hydroxy-hexa-decanoyl-ACP -> 15-methyl-trans-hexa-dec-2-enoyl-ACP + H2O | cytoplasm | 4.2.1.59 | - | -
15-methyl-trans-hexa-dec-2-enoyl-ACPNAD+ oxidoreductase (A-specific) | 15-methyl-trans-hexa-dec-2-enoyl-ACP + H+ + NADH -> 15-methyl-hexa-decanoyl-ACP + NAD+ | cytoplasm | 1.3.1.9 | KPNIH12_RS08955 | -
12-methyl-tridecanoyl-ACPmalonyl-[acyl-carrier-protein] C-acyltransferase (decarboxylating) | 12-methyl-tridecanoyl-ACP + H+ + Malonyl-[acyl-carrier protein] -> 14-methyl-3-oxo-pentadecanoyl-ACP + acyl carrier protein + CO2 | cytoplasm | 2.3.1.41 | KPNIH12_RS17270 and (KPNIH12_RS09685 or KPNIH12_RS17250) | -
14-methyl-3-oxo-pentadecanoyl-ACPNADP+ oxidoreductase | 14-methyl-3-oxo-pentadecanoyl-ACP + H+ + NADPH <-> 14-methyl-3-hydroxy-pentadecanoyl-ACP + NADP+ | cytoplasm | 1.1.1.100 | KPNIH12_RS05995 or KPNIH12_RS17260 or KPNIH12_RS19505 or KPNIH12_RS10420 or KPNIH12_RS14065 | -
3-oxoacyl-[acyl-carrier-protein] synthase (n-C18:0) | H+ + Malonyl-[acyl-carrier protein] + Palmitoyl-ACP (n-C16:0ACP) -> 3-Oxooctadecanoyl-[acyl-carrier protein] + acyl carrier protein + CO2 | cytoplasm | 2.3.1.41 | KPNIH12_RS17270 and (KPNIH12_RS17250 or KPNIH12_RS09685) | -
3-oxoacyl-[acyl-carrier-protein] reductase (n-C18:0) | 3-Oxooctadecanoyl-[acyl-carrier protein] + H+ + NADPH <-> (R)-3-Hydroxyoctadecanoyl-[acyl-carrier protein] + NADP+ | cytoplasm | 1.1.1.100 | KPNIH12_RS19505 or KPNIH12_RS10420 or KPNIH12_RS14065 or KPNIH12_RS05995 or KPNIH12_RS17260 | -
3-hydroxyacyl-[acyl-carrier-protein] dehydratase (n-C18:0) | (R)-3-Hydroxyoctadecanoyl-[acyl-carrier protein] -> H2O + trans-octadec-2-enoyl-[acyl-carrier protein] | cytoplasm | 4.2.1.59 | - | -
enoyl-[acyl-carrier-protein] reductase (NADH) (n-C18:0) | H+ + NADH + trans-octadec-2-enoyl-[acyl-carrier protein] -> NAD+ + Octadecanoyl-ACP (n-C18:0ACP) | cytoplasm | 1.3.1.9 | KPNIH12_RS08955 | -
2-methylpropionyl-ACPmalonyl-[acyl-carrier-protein] C-acyltransferase (decarboxylating) | 2-methylpropionyl-ACP,isobutyryl-ACP + H+ + Malonyl-[acyl-carrier protein] -> 4-methyl-3-oxo-pentanoyl-ACP + acyl carrier protein + CO2 | cytoplasm | 2.3.1.41 | KPNIH12_RS17270 and (KPNIH12_RS17250 or KPNIH12_RS09685) | -
4-methyl-3-oxo-pentanoyl-ACPNADP+ oxidoreductase | 4-methyl-3-oxo-pentanoyl-ACP + H+ + NADPH <-> 4-methyl-3-hydroxy-pentanoyl-ACP + NADP+ | cytoplasm | 1.1.1.100 | KPNIH12_RS17260 or KPNIH12_RS05995 or KPNIH12_RS19505 or KPNIH12_RS10420 or KPNIH12_RS14065 | -
3-methylbutanoyl-ACPmalonyl-[acyl-carrier-protein] C-acyltransferase (decarboxylating) | 3-methylbutanoyl-ACP,isovaleryl-ACP + H+ + Malonyl-[acyl-carrier protein] -> 5-methyl-3-oxo-hexanoyl-ACP + acyl carrier protein + CO2 | cytoplasm | 2.3.1.41 | KPNIH12_RS17270 and (KPNIH12_RS17250 or KPNIH12_RS09685) | -
5-methyl-3-oxo-hexanoyl-ACPNADP+ oxidoreductase | 5-methyl-3-oxo-hexanoyl-ACP + H+ + NADPH <-> 5-methyl-3-hydroxy-hexanoyl-ACP + NADP+ | cytoplasm | 1.1.1.100 | KPNIH12_RS17260 or KPNIH12_RS05995 or KPNIH12_RS14065 or KPNIH12_RS19505 or KPNIH12_RS10420 | -
5-methyl-3-hydroxy-hexanoyl-ACP hydro-lyase | 5-methyl-3-hydroxy-hexanoyl-ACP -> 5-methyl-trans-hex-2-enoyl-ACP + H2O | cytoplasm | 4.2.1.59 | - | -
5-methyl-trans-hex-2-enoyl-ACPNAD+ oxidoreductase (A-specific) | 5-methyl-trans-hex-2-enoyl-ACP + H+ + NADH -> 5-methyl-hexanoyl-ACP + NAD+ | cytoplasm | 1.3.1.9 | KPNIH12_RS08955 | -
5-methyl-hexanoyl-ACPmalonyl-[acyl-carrier-protein] C-acyltransferase (decarboxylating) | 5-methyl-hexanoyl-ACP + H+ + Malonyl-[acyl-carrier protein] -> 7-methyl-3-oxo-octanoyl-ACP + acyl carrier protein + CO2 | cytoplasm | 2.3.1.41 | KPNIH12_RS17270 and (KPNIH12_RS09685 or KPNIH12_RS17250) | -
7-methyl-3-oxo-octanoyl-ACPNADP+ oxidoreductase | 7-methyl-3-oxo-octanoyl-ACP + H+ + NADPH <-> 7-methyl-3-hydroxy-octanoyl-ACP + NADP+ | cytoplasm | 1.1.1.100 | KPNIH12_RS19505 or KPNIH12_RS10420 or KPNIH12_RS14065 or KPNIH12_RS05995 or KPNIH12_RS17260 | -
7-methyl-3-hydroxy-octanoyl-ACP hydro-lyase | 7-methyl-3-hydroxy-octanoyl-ACP -> 7-methyl-trans-oct-2-enoyl-ACP + H2O | cytoplasm | 4.2.1.59 | - | -
7-methyl-trans-oct-2-enoyl-ACPNAD+ oxidoreductase (A-specific) | 7-methyl-trans-oct-2-enoyl-ACP + H+ + NADH -> 7-methyl-octanoyl-ACP + NAD+ | cytoplasm | 1.3.1.9 | KPNIH12_RS08955 | -
7-methyl-octanoyl-ACPmalonyl-[acyl-carrier-protein] C-acyltransferase (decarboxylating) | 7-methyl-octanoyl-ACP + H+ + Malonyl-[acyl-carrier protein] -> 9-methyl-3-oxo-decanoyl-ACP + acyl carrier protein + CO2 | cytoplasm | 2.3.1.41 | (KPNIH12_RS09685 or KPNIH12_RS17250) and KPNIH12_RS17270 | -
9-methyl-3-oxo-decanoyl-ACPNADP+ oxidoreductase | 9-methyl-3-oxo-decanoyl-ACP + H+ + NADPH <-> 9-methyl-3-hydroxy-decanoyl-ACP + NADP+ | cytoplasm | 1.1.1.100 | KPNIH12_RS17260 or KPNIH12_RS05995 or KPNIH12_RS14065 or KPNIH12_RS19505 or KPNIH12_RS10420 | -
9-methyl-3-hydroxy-decanoyl-ACP hydro-lyase | 9-methyl-3-hydroxy-decanoyl-ACP -> 9-methyl-trans-dec-2-enoyl-ACP + H2O | cytoplasm | 4.2.1.59 | - | -
9-methyl-trans-dec-2-enoyl-ACPNAD+ oxidoreductase (A-specific) | 9-methyl-trans-dec-2-enoyl-ACP + H+ + NADH -> 9-methyl-decanoyl-ACP + NAD+ | cytoplasm | 1.3.1.9 | KPNIH12_RS08955 | -
9-methyl-decanoyl-ACPmalonyl-[acyl-carrier-protein] C-acyltransferase (decarboxylating) | 9-methyl-decanoyl-ACP + H+ + Malonyl-[acyl-carrier protein] -> 11-methyl-3-oxo-dodecanoyl-ACP + acyl carrier protein + CO2 | cytoplasm | 2.3.1.41 | (KPNIH12_RS09685 or KPNIH12_RS17250) and KPNIH12_RS17270 | -
11-methyl-3-oxo-dodecanoyl-ACPNADP+ oxidoreductase | 11-methyl-3-oxo-dodecanoyl-ACP + H+ + NADPH <-> 11-methyl-3-hydroxy-dodecanoyl-ACP + NADP+ | cytoplasm | 1.1.1.100 | KPNIH12_RS05995 or KPNIH12_RS17260 or KPNIH12_RS14065 or KPNIH12_RS19505 or KPNIH12_RS10420 | -
11-methyl-3-hydroxy-dodecanoyl-ACP hydro-lyase | 11-methyl-3-hydroxy-dodecanoyl-ACP -> 11-methyl-trans-dodec-2-enoyl-ACP + H2O | cytoplasm | 4.2.1.59 | - | -
11-methyl-trans-dodec-2-enoyl-ACPNAD+ oxidoreductase (A-specific) | 11-methyl-trans-dodec-2-enoyl-ACP + H+ + NADH -> 11-methyl-dodecanoyl-ACP + NAD+ | cytoplasm | 1.3.1.9 | KPNIH12_RS08955 | -
4-methyl-3-oxo-hexanoyl-ACPmalonyl-[acyl-carrier-protein] C-acyltransferase (decarboxylating) | 2-methylbutanoyl-ACP,2-methylbutyryl-ACP + H+ + Malonyl-[acyl-carrier protein] -> 4-methyl-3-oxo-hexanoyl-ACP + acyl carrier protein + CO2 | cytoplasm | 2.3.1.41 | (KPNIH12_RS09685 or KPNIH12_RS17250) and KPNIH12_RS17270 | -
4-methyl-3-oxo-hexanoyl-ACPNADP+ oxidoreductase | 4-methyl-3-oxo-hexanoyl-ACP + H+ + NADPH <-> 4-methyl-3-hydroxy-hexanoyl-ACP + NADP+ | cytoplasm | 1.1.1.100 | KPNIH12_RS05995 or KPNIH12_RS17260 or KPNIH12_RS10420 or KPNIH12_RS19505 or KPNIH12_RS14065 | -
4-methyl-3-hydroxy-hexanoyl-ACP hydro-lyase | 4-methyl-3-hydroxy-hexanoyl-ACP -> 4-methyl-trans-hex-2-enoyl-ACP + H2O | cytoplasm | 4.2.1.59 | - | -
4-methyl-trans-hex-2-enoyl-ACPNAD+ oxidoreductase (A-specific) | 4-methyl-trans-hex-2-enoyl-ACP + H+ + NADH -> 4-methyl-hexanoyl-ACP + NAD+ | cytoplasm | 1.3.1.9 | KPNIH12_RS08955 | -
4-methyl-hexanoyl-ACPmalonyl-[acyl-carrier-protein] C-acyltransferase (decarboxylating) | 4-methyl-hexanoyl-ACP + H+ + Malonyl-[acyl-carrier protein] -> 6-methyl-3-oxo-octanoyl-ACP + acyl carrier protein + CO2 | cytoplasm | 2.3.1.41 | (KPNIH12_RS17250 or KPNIH12_RS09685) and KPNIH12_RS17270 | -
6-methyl-3-oxo-octanoyl-ACPNADP+ oxidoreductase | 6-methyl-3-oxo-octanoyl-ACP + H+ + NADPH <-> 6-methyl-3-hydroxy-octanoyl-ACP + NADP+ | cytoplasm | 1.1.1.100 | KPNIH12_RS05995 or KPNIH12_RS17260 or KPNIH12_RS14065 or KPNIH12_RS19505 or KPNIH12_RS10420 | -
6-methyl-3-hydroxy-octanoyl-ACP hydro-lyase | 6-methyl-3-hydroxy-octanoyl-ACP -> 6-methyl-trans-oct-2-enoyl-ACP + H2O | cytoplasm | 4.2.1.59 | - | -
6-methyl-trans-oct-2-enoyl-ACPNAD+ oxidoreductase (A-specific) | 6-methyl-trans-oct-2-enoyl-ACP + H+ + NADH -> 6-methyl-octanoyl-ACP + NAD+ | cytoplasm | 1.3.1.9 | KPNIH12_RS08955 | -
6-methyl-octanoyl-ACPmalonyl-[acyl-carrier-protein] C-acyltransferase (decarboxylating) | 6-methyl-octanoyl-ACP + H+ + Malonyl-[acyl-carrier protein] -> 8-methyl-3-oxo-decanoyl-ACP + acyl carrier protein + CO2 | cytoplasm | 2.3.1.41 | KPNIH12_RS17270 and (KPNIH12_RS17250 or KPNIH12_RS09685) | -
8-methyl-3-oxo-decanoyl-ACPNADP+ oxidoreductase | 8-methyl-3-oxo-decanoyl-ACP + H+ + NADPH <-> 8-methyl-3-hydroxy-decanoyl-ACP + NADP+ | cytoplasm | 1.1.1.100 | KPNIH12_RS17260 or KPNIH12_RS05995 or KPNIH12_RS19505 or KPNIH12_RS10420 or KPNIH12_RS14065 | -
8-methyl-3-hydroxy-decanoyl-ACP hydro-lyase | 8-methyl-3-hydroxy-decanoyl-ACP -> 8-methyl-trans-dec-2-enoyl-ACP + H2O | cytoplasm | 4.2.1.59 | - | -
8-methyl-trans-dec-2-enoyl-ACPNAD+ oxidoreductase (A-specific) | 8-methyl-trans-dec-2-enoyl-ACP + H+ + NADH -> 8-methyl-decanoyl-ACP + NAD+ | cytoplasm | 1.3.1.9 | KPNIH12_RS08955 | -
8-methyl-decanoyl-ACPmalonyl-[acyl-carrier-protein] C-acyltransferase (decarboxylating) | 8-methyl-decanoyl-ACP + H+ + Malonyl-[acyl-carrier protein] -> 10-methyl-3-oxo-dodecanoyl-ACP + acyl carrier protein + CO2 | cytoplasm | 2.3.1.41 | KPNIH12_RS17270 and (KPNIH12_RS09685 or KPNIH12_RS17250) | -
10-methyl-3-oxo-dodecanoyl-ACPNADP+ oxidoreductase | 10-methyl-3-oxo-dodecanoyl-ACP + H+ + NADPH <-> 10-methyl-3-hydroxy-dodecanoyl-ACP + NADP+ | cytoplasm | 1.1.1.100 | KPNIH12_RS14065 or KPNIH12_RS19505 or KPNIH12_RS10420 or KPNIH12_RS17260 or KPNIH12_RS05995 | -
10-methyl-3-hydroxy-dodecanoyl-ACP hydro-lyase | 10-methyl-3-hydroxy-dodecanoyl-ACP -> 10-methyl-trans-dodec-2-enoyl-ACP + H2O | cytoplasm | 4.2.1.59 | - | -
10-methyl-trans-dodec-2-enoyl-ACPNAD+ oxidoreductase (A-specific) | 10-methyl-trans-dodec-2-enoyl-ACP + H+ + NADH -> 10-methyl-dodecanoyl-ACP + NAD+ | cytoplasm | 1.3.1.9 | KPNIH12_RS08955 | -
4-methyl-pentanoyl-ACPmalonyl-[acyl-carrier-protein] C-acyltransferase (decarboxylating) | 4-methyl-pentanoyl-ACP + H+ + Malonyl-[acyl-carrier protein] -> 6-methyl-3-oxo-heptanoyl-ACP + acyl carrier protein + CO2 | cytoplasm | 2.3.1.41 | KPNIH12_RS17270 and (KPNIH12_RS17250 or KPNIH12_RS09685) | -
6-methyl-3-oxo-heptanoyl-ACPNADP+ oxidoreductase | 6-methyl-3-oxo-heptanoyl-ACP + H+ + NADPH <-> 6-methyl-3-hydroxy-heptanoyl-ACP + NADP+ | cytoplasm | 1.1.1.100 | KPNIH12_RS17260 or KPNIH12_RS05995 or KPNIH12_RS14065 or KPNIH12_RS19505 or KPNIH12_RS10420 | -
3-oxoacyl-[acyl-carrier-protein] synthase (n-C6:0) | Butyryl-ACP (n-C4:0ACP) + H+ + Malonyl-[acyl-carrier protein] -> 3-Oxohexanoyl-[acyl-carrier protein] + acyl carrier protein + CO2 | cytoplasm | 2.3.1.41 | (KPNIH12_RS17270 and (KPNIH12_RS17250 or KPNIH12_RS09685)) or KPNIH12_RS18405 | -
3-oxoacyl-[acyl-carrier-protein] reductase (n-C6:0) | 3-Oxohexanoyl-[acyl-carrier protein] + H+ + NADPH <-> (R)-3-Hydroxyhexanoyl-[acyl-carrier protein] + NADP+ | cytoplasm | 1.1.1.100 | KPNIH12_RS14065 or KPNIH12_RS19505 or KPNIH12_RS10420 or KPNIH12_RS17260 or KPNIH12_RS05995 | -
3-hydroxyacyl-[acyl-carrier-protein] dehydratase (n-C6:0) | (R)-3-Hydroxyhexanoyl-[acyl-carrier protein] -> H2O + trans-Hex-2-enoyl-[acyl-carrier protein] | cytoplasm | 4.2.1.59 | - | -
enoyl-[acyl-carrier-protein] reductase (NADH) (n-C6:0) | H+ + NADH + trans-Hex-2-enoyl-[acyl-carrier protein] -> Hexanoyl-ACP (n-C6:0ACP) + NAD+ | cytoplasm | 1.3.1.9 | KPNIH12_RS08955 | -
3-oxoacyl-[acyl-carrier-protein] synthase (n-C8:0) | H+ + Hexanoyl-ACP (n-C6:0ACP) + Malonyl-[acyl-carrier protein] -> 3-Oxooctanoyl-[acyl-carrier protein] + acyl carrier protein + CO2 | cytoplasm | 2.3.1.41 | ((KPNIH12_RS09685 or KPNIH12_RS17250) and KPNIH12_RS17270) or KPNIH12_RS18405 | -
3-oxoacyl-[acyl-carrier-protein] reductase (n-C8:0) | 3-Oxooctanoyl-[acyl-carrier protein] + H+ + NADPH <-> (R)-3-Hydroxyoctanoyl-[acyl-carrier protein] + NADP+ | cytoplasm | 1.1.1.100 | KPNIH12_RS17260 or KPNIH12_RS05995 or KPNIH12_RS19505 or KPNIH12_RS10420 or KPNIH12_RS14065 | -
3-hydroxyacyl-[acyl-carrier-protein] dehydratase (n-C8:0) | (R)-3-Hydroxyoctanoyl-[acyl-carrier protein] -> H2O + trans-Oct-2-enoyl-[acyl-carrier protein] | cytoplasm | 4.2.1.59 | - | -
enoyl-[acyl-carrier-protein] reductase (NADH) (n-C8:0) | H+ + NADH + trans-Oct-2-enoyl-[acyl-carrier protein] -> NAD+ + Octanoyl-ACP (n-C8:0ACP) | cytoplasm | 1.3.1.9 | KPNIH12_RS08955 | -
6-methyl-heptanoyl-ACPmalonyl-[acyl-carrier-protein] C-acyltransferase (decarboxylating) | 6-methyl-heptanoyl-ACP + H+ + Malonyl-[acyl-carrier protein] -> 8-methyl-3-oxo-nonanoyl-ACP + acyl carrier protein + CO2 | cytoplasm | 2.3.1.41 | KPNIH12_RS17270 and (KPNIH12_RS09685 or KPNIH12_RS17250) | -
8-methyl-3-oxo-nonanoyl-ACPNADP+ oxidoreductase | 8-methyl-3-oxo-nonanoyl-ACP + H+ + NADPH <-> 8-methyl-3-hydroxy-nonanoyl-ACP + NADP+ | cytoplasm | 1.1.1.100 | KPNIH12_RS05995 or KPNIH12_RS17260 or KPNIH12_RS10420 or KPNIH12_RS19505 or KPNIH12_RS14065 | -
8-methyl-nonanoyl-ACPmalonyl-[acyl-carrier-protein] C-acyltransferase (decarboxylating) | 8-methyl-nonanoyl-ACP + H+ + Malonyl-[acyl-carrier protein] -> 10-methyl-3-oxo-undecanoyl-ACP + acyl carrier protein + CO2 | cytoplasm | 2.3.1.41 | KPNIH12_RS17270 and (KPNIH12_RS17250 or KPNIH12_RS09685) | -
10-methyl-3-oxo-undecanoyl-ACPNADP+ oxidoreductase | 10-methyl-3-oxo-undecanoyl-ACP + H+ + NADPH <-> 10-methyl-3-hydroxy-undecanoyl-ACP + NADP+ | cytoplasm | 1.1.1.100 | KPNIH12_RS17260 or KPNIH12_RS05995 or KPNIH12_RS14065 or KPNIH12_RS10420 or KPNIH12_RS19505 | -
beta-ketoacyl-ACP synthase | Acetyl-ACP + H+ + Malonyl-[acyl-carrier protein] -> acyl carrier protein + Acetoacetyl-ACP + CO2 | cytoplasm | 2.3.1.41 | ((KPNIH12_RS17250 or KPNIH12_RS09685) and KPNIH12_RS17270) or KPNIH12_RS18405 | -
3-oxoacyl-[acyl-carrier-protein] reductase (n-C4:0) | Acetoacetyl-ACP + H+ + NADPH <-> (3R)-3-Hydroxyacyl-[acyl-carrier protein] + NADP+ | cytoplasm | 1.1.1.100 | KPNIH12_RS19505 or KPNIH12_RS10420 or KPNIH12_RS14065 or KPNIH12_RS17260 or KPNIH12_RS05995 | -
3-hydroxyacyl-[acyl-carrier-protein] dehydratase (n-C4:0) | (3R)-3-Hydroxyacyl-[acyl-carrier protein] -> But-2-enoyl-[acyl-carrier protein] + H2O | cytoplasm | 4.2.1.59 | - | -
enoyl-[acyl-carrier-protein] reductase (NADH) (n-C4:0) | But-2-enoyl-[acyl-carrier protein] + H+ + NADH -> Butyryl-ACP (n-C4:0ACP) + NAD+ | cytoplasm | 1.3.1.9 | KPNIH12_RS08955 | -
12-methyl-trans-tridec-2-enoyl-ACPNAD+ oxidoreductase (A-specific) | 12-methyl-trans-tridec-2-enoyl-ACP + H+ + NADH -> 12-methyl-tridecanoyl-ACP + NAD+ | cytoplasm | 1.3.1.9 | KPNIH12_RS08955 | -
14-methyl-trans-pentadec-2-enoyl-ACPNAD+ oxidoreductase (A-specific) | 14-methyl-trans-pentadec-2-enoyl-ACP + H+ + NADH -> 14-methyl-pentadecanoyl-ACP + NAD+ | cytoplasm | 1.3.1.9 | KPNIH12_RS08955 | -
enoyl-[acyl-carrier-protein] reductase (NADH) (n-C16:0) | H+ + NADH + trans-Hexadec-2-enoyl-[acyl-carrier protein] -> NAD+ + Palmitoyl-ACP (n-C16:0ACP) | cytoplasm | 1.3.1.9 | KPNIH12_RS08955 | -
4-methyl-trans-pent-2-enoyl-ACPNAD+ oxidoreductase (A-specific) | 4-methyl-trans-pent-2-enoyl-ACP + H+ + NADH -> 4-methyl-pentanoyl-ACP + NAD+ | cytoplasm | 1.3.1.9 | KPNIH12_RS08955 | -
6-methyl-trans-hept-2-enoyl-ACPNAD+ oxidoreductase (A-specific) | 6-methyl-trans-hept-2-enoyl-ACP + H+ + NADH -> 6-methyl-heptanoyl-ACP + NAD+ | cytoplasm | 1.3.1.9 | KPNIH12_RS08955 | -
8-methyl-trans-non-2-enoyl-ACPNAD+ oxidoreductase (A-specific) | 8-methyl-trans-non-2-enoyl-ACP + H+ + NADH -> 8-methyl-nonanoyl-ACP + NAD+ | cytoplasm | 1.3.1.9 | KPNIH12_RS08955 | -
3-hydroxyacyl-CoA dehydratase (3-hydroxyisobutyryl-CoA) | 2-Methylprop-2-enoyl-CoA + H2O -> (S)-3-Hydroxyisobutyryl-CoA | cytoplasm | 4.2.1.17 | KPNIH12_RS06905 | -
2-Methylprop-2-enoyl-CoA (2-Methylbut-2-enoyl-CoA) | 2-methylcrotonoyl-CoA(4-) + H2O <-> (2S,3S)-3-hydroxy-2-methylbutanoyl-CoA(4-) | cytoplasm | 4.2.1.17 | KPNIH12_RS06905 | -
3-hydroxyacyl-CoA dehydrogenase (2-Methylacetoacetyl-CoA) | (2S,3S)-3-hydroxy-2-methylbutanoyl-CoA(4-) + NAD+ <-> 2-methylacetoacetyl-CoA(4-) + H+ + NADH | cytoplasm | 1.1.1.35 | ((KPNIH12_RS06905 or WP_071526697.1 or KPNIH12_RS21875) and unknown gene) or KPNIH12_RS21875 or WP_071526697.1 or KPNIH12_RS06905 | -
Fatty-Acid- Coenzyme A Ligase (Tetradecanoate) | ATP + CoA + tetradecanoate (n-C14:0) -> AMP + Diphosphate + Tetradecanoyl-CoA (n-C14:0CoA) | cytoplasm | 6.2.1.3 | WP_002910904.1 or WP_004150815.1 or KPNIH12_RS22770 | -
acyl-CoA dehydrogenase (tetradecanoyl-CoA) | FAD + Tetradecanoyl-CoA (n-C14:0CoA) <-> FADH2 + trans-Tetradec-2-enoyl-CoA | cytoplasm | 1.3.3.6, 1.3.8.7, 1.3.8.8 | KPNIH12_RS23520 or KPNIH12_RS23530 or WP_004151338.1 | -
3-hydroxyacyl-CoA dehydratase (3-hydroxytetradecanoyl-CoA) | (S)-3-Hydroxytetradecanoyl-CoA <-> H2O + trans-Tetradec-2-enoyl-CoA | cytoplasm | 4.2.1.17 | KPNIH12_RS06905 | -
C160 Fatty Acid Activation | ATP + CoA + Hexadecanoate (n-C16:0) -> AMP + Palmitoyl-CoA (n-C16:0CoA) + Diphosphate | cytoplasm | 6.2.1.3 | WP_002910904.1 or WP_004150815.1 or KPNIH12_RS22770 | -
acyl-CoA dehydrogenase (hexadecanoyl-CoA) | FAD + Palmitoyl-CoA (n-C16:0CoA) <-> FADH2 + trans-Hexadec-2-enoyl-CoA | cytoplasm | 1.3.3.6, 1.3.8.7, 1.3.8.8 | WP_004151338.1 or KPNIH12_RS23520 or KPNIH12_RS23530 | -
3-hydroxyacyl-CoA dehydratase (3-hydroxyhexadecanoyl-CoA) | (S)-3-Hydroxyhexadecanoyl-CoA <-> H2O + trans-Hexadec-2-enoyl-CoA | cytoplasm | 4.2.1.17 | KPNIH12_RS06905 | -
Fatty-Acid- Coenzyme A Ligase (Hexadecenoate) | ATP + CoA + Hexadecenoate (n-C16:1) <-> AMP + Hexadecenoyl-CoA (n-C16:1CoA) + Diphosphate | cytoplasm | - | WP_004150815.1 or KPNIH12_RS22770 or WP_002910904.1 | -
C180 Fatty Acid Activation | ATP + CoA + octadecanoate (n-C18:0) -> AMP + Diphosphate + Stearoyl-CoA (n-C18:0CoA) | cytoplasm | 6.2.1.3 | WP_002910904.1 or KPNIH12_RS22770 or WP_004150815.1 | -
C181 Fatty Acid Activation | ATP + CoA + octadecenoate (n-C18:1) -> AMP + Octadecenoyl-CoA (n-C18:1CoA) + Diphosphate | cytoplasm | 6.2.1.3 | KPNIH12_RS22770 or WP_004150815.1 or WP_002910904.1 | -
fatty-acid--CoA ligase (ANTEISO15) | ATP + CoA + Fatty acid (Anteiso-C15:0) <-> fa4coa,Anteiso-C15:0 CoA Anteisopentadecanoyl-CoA + AMP + Diphosphate | cytoplasm | 6.2.1.3 | KPNIH12_RS22770 or WP_004150815.1 or WP_002910904.1 | -
fatty-acid--CoA ligase (ANTEISO17) | ATP + CoA + Fatty acid (Anteiso-C17:0) <-> fa12coa,Anteiso-C17:0 CoA Anteisoheptadecanoyl-CoA + AMP + Diphosphate | cytoplasm | 6.2.1.3 | WP_002910904.1 or WP_004150815.1 or KPNIH12_RS22770 | -
fatty-acid--CoA ligase (ISO14) | ATP + CoA + Fatty acid (Iso-C14:0) <-> AMP + fa1coa,Iso-C14:0 CoA Isotetradecanoyl-CoA + Diphosphate | cytoplasm | 6.2.1.3 | WP_002910904.1 or WP_004150815.1 or KPNIH12_RS22770 | -
fatty-acid--CoA ligase (ISO15) | ATP + CoA + Fatty acid (Iso-C15:0) <-> AMP + fa3coa,Iso-C15:0 CoA Isopentadecanoyl-CoA + Diphosphate | cytoplasm | 6.2.1.3 | WP_002910904.1 or KPNIH12_RS22770 or WP_004150815.1 | -
fatty-acid--CoA ligase (ISO16) | ATP + CoA + Fatty acid (iso-C16:0) <-> AMP + fa6coa,Iso-C16:0 CoA Isohexadecanoyl-CoA + Diphosphate | cytoplasm | 6.2.1.3 | KPNIH12_RS22770 or WP_004150815.1 or WP_002910904.1 | -
fatty-acid--CoA ligase (ISO17) | ATP + CoA + Fatty acid (Iso-C17:0) <-> AMP + fa11coa, Iso-C17:0 CoA Isoheptadecanoyl-CoA + Diphosphate | cytoplasm | 6.2.1.3 | KPNIH12_RS22770 or WP_004150815.1 or WP_002910904.1 | -
3-hydroxyacyl-CoA dehydrogenase (acetoacetyl-CoA) | Acetoacetyl-CoA + H+ + NADH <-> (S)-3-hydroxybutanoyl-CoA(4-) + NAD+ | cytoplasm | 1.1.1.35 | ((KPNIH12_RS06905 or WP_071526697.1 or KPNIH12_RS21875) and unknown gene) or KPNIH12_RS21875 or WP_071526697.1 or KPNIH12_RS06905 | -
3-hydroxyacyl-CoA dehydratase (3-hydroxybutanoyl-CoA) | (S)-3-hydroxybutanoyl-CoA(4-) <-> crotonoyl-CoA(4-) + H2O | cytoplasm | 4.2.1.17 | KPNIH12_RS06905 | -
3-hydroxyacyl-CoA dehydrogenase (3-oxohexanoyl-CoA) | 3-Oxohexanoyl-CoA + H+ + NADH <-> (S)-3-Hydroxyhexanoyl-CoA + NAD+ | cytoplasm | 1.1.1.35 | ((KPNIH12_RS06905 or KPNIH12_RS21875 or WP_071526697.1) and unknown gene) or KPNIH12_RS06905 or WP_071526697.1 or KPNIH12_RS21875 | -
3-hydroxyacyl-CoA dehydrogenase (3-oxooctanoyl-CoA) | 3-Oxooctanoyl-CoA + H+ + NADH <-> (S)-3-Hydroxyoctanoyl-CoA + NAD+ | cytoplasm | 1.1.1.35 | (unknown gene and (WP_071526697.1 or KPNIH12_RS21875 or KPNIH12_RS06905)) or KPNIH12_RS21875 or WP_071526697.1 or KPNIH12_RS06905 | -
3-hydroxyacyl-CoA dehydrogenase (3-oxodecanoyl-CoA) | 3-Oxodecanoyl-CoA + H+ + NADH <-> (S)-3-Hydroxydecanoyl-CoA + NAD+ | cytoplasm | 1.1.1.35 | (unknown gene and (KPNIH12_RS21875 or WP_071526697.1 or KPNIH12_RS06905)) or WP_071526697.1 or KPNIH12_RS21875 or KPNIH12_RS06905 | -
3-hydroxyacyl-CoA dehydrogenase (3-oxododecanoyl-CoA) | 3-Oxododecanoyl-CoA + H+ + NADH <-> (S)-3-Hydroxydodecanoyl-CoA + NAD+ | cytoplasm | 1.1.1.35 | ((KPNIH12_RS06905 or KPNIH12_RS21875 or WP_071526697.1) and unknown gene) or KPNIH12_RS21875 or WP_071526697.1 or KPNIH12_RS06905 | -
3-hydroxyacyl-CoA dehydrogenase (3-oxotetradecanoyl-CoA) | 3-Oxotetradecanoyl-CoA + H+ + NADH <-> (S)-3-Hydroxytetradecanoyl-CoA + NAD+ | cytoplasm | 1.1.1.35 | ((KPNIH12_RS06905 or WP_071526697.1 or KPNIH12_RS21875) and unknown gene) or WP_071526697.1 or KPNIH12_RS21875 or KPNIH12_RS06905 | -
3-hydroxyacyl-CoA dehydrogenase (3-oxohexadecanoyl-CoA) | 3-oxopalmitoyl-CoA(4-) + H+ + NADH <-> (S)-3-Hydroxyhexadecanoyl-CoA + NAD+ | cytoplasm | 1.1.1.35 | (unknown gene and (WP_071526697.1 or KPNIH12_RS21875 or KPNIH12_RS06905)) or WP_071526697.1 or KPNIH12_RS21875 or KPNIH12_RS06905 | -
3-hydroxyadipyl-CoA dehydrogenase (NADH) | (3S)-3-Hydroxyadipyl-CoA + NAD+ -> H+ + NADH + 3-Oxoadipyl-CoA | cytoplasm | 1.1.1.35 | ((KPNIH12_RS21875 or WP_071526697.1 or KPNIH12_RS06905) and unknown gene) or KPNIH12_RS21875 or WP_071526697.1 or KPNIH12_RS06905 | -
Palmitoyl Coenzyme A Hydrolase | docosanoylcoa + H2O <-> CoA + Behenic acid + H+ | cytoplasm | - | KPNIH12_RS15625 or WP_004151123.1 | -
Palmitoyl Coenzyme A Hydrolase | H2O + tetracosanoyl-CoA (n-C24:0CoA) <-> CoA + H+ + lignocerate | cytoplasm | 3.1.2.2 | WP_004151123.1 or KPNIH12_RS15625 | -
RE3237 | H2O + nervonyl coenzyme A <-> CoA + H+ + nervonate | cytoplasm | - | KPNIH12_RS15625 or WP_004151123.1 | -
RE3238 | 11-cis-eicosenoyl-CoA + H2O <-> Eicosenoic acid + CoA + H+ | cytoplasm | - | WP_004151123.1 or KPNIH12_RS15625 | -
RE3239 | cis-13-docosenoyl-CoA + H2O <-> CoA + docosenoic acid (C22:1) + H+ | cytoplasm | - | KPNIH12_RS15625 or WP_004151123.1 | -